Zeatin biosynthesis in Ilumatobacter coccineum YM16-304
Subsystem of Path2Models BMID000000142181, a genome-scale metabolic model of Ilumatobacter coccineum YM16-304. It holds 1 reaction and 1 gene.
The model assigns no subsystems; reactions are grouped by the KEGG pathway of their KEGG reaction, so a group may be only a fragment of its pathway. Arrows are two-way because the pipeline did not curate directions.

reaction | equation | compartment | EC | gene rule | PMID
MNXR59223_i: delta2-isopentenyl-diphosphate:tRNA isopentenyltransferase | Dimethylallyl diphosphate + polynucleotide <-> diphosphate(3-) + tRNA containing 6-isopentenyladenosine | intracellular | 2.5.1.75, 2.5.1.8 | YM304_27020 | -